A KEGG organism pathway
Organism: Blattabacterium sp. (Blaberus giganteus) (Prokaryotes > Bacteria > Bacteroidota > Blattabacterium)
The steps and any description are KEGG's general ones. This genome's genes are matched to them by orthology.

[Reactions]
  2,5-Diamino-6-(5-phospho-D-ribosylamino)pyrimidin-4(3H)-one => 5-Amino-6-(5'-phosphoribosylamino)uracil. 2,5-Diamino-6-(5-phospho-D-ribosylamino)pyrimidin-4(3H)-one + H2O <=> 5-Amino-6-(5'-phosphoribosylamino)uracil + Ammonia (R03459, EC 3.5.4.26). Catalysed by diaminohydroxyphosphoribosylaminopyrimidine deaminase / 5-amino-6-(5-phosphoribosylamino)uracil reductase: ribD (BGIGA_483).
  5-Amino-6-(5'-phosphoribosylamino)uracil => 5-Amino-6-(5'-phospho-D-ribitylamino)uracil. 5-Amino-6-(5'-phospho-D-ribitylamino)uracil + NADP+ <=> 5-Amino-6-(5'-phosphoribosylamino)uracil + NADPH + H+ (R03458, EC 1.1.1.193). Catalysed by diaminohydroxyphosphoribosylaminopyrimidine deaminase / 5-amino-6-(5-phosphoribosylamino)uracil reductase: ribD.
  D-Ribulose 5-phosphate => L-3,4-Dihydroxybutan-2-one 4-phosphate. D-Ribulose 5-phosphate <=> L-3,4-Dihydroxybutan-2-one 4-phosphate + Formate (R07281, EC 4.1.99.12). Catalysed by 3,4-dihydroxy 2-butanone 4-phosphate synthase: ribBA (BGIGA_310).
  5-Amino-6-(1-D-ribitylamino)uracil + L-3,4-Dihydroxybutan-2-one 4-phosphate => 6,7-Dimethyl-8-(D-ribityl)lumazine. 5-Amino-6-(1-D-ribitylamino)uracil + L-3,4-Dihydroxybutan-2-one 4-phosphate <=> 6,7-Dimethyl-8-(D-ribityl)lumazine + 2 H2O + Orthophosphate (R04457, EC 2.5.1.78). Catalysed by 6,7-dimethyl-8-ribityllumazine synthase: ribE (BGIGA_092).
  6,7-Dimethyl-8-(D-ribityl)lumazine => Riboflavin. 2 6,7-Dimethyl-8-(D-ribityl)lumazine <=> Riboflavin + 5-Amino-6-(1-D-ribitylamino)uracil (R00066, EC 2.5.1.9). Catalysed by riboflavin synthase: ribC (BGIGA_550).
  Riboflavin => FMN. ATP + Riboflavin <=> ADP + FMN (R00549, EC 2.7.1.26). Catalysed by riboflavin kinase / FMN adenylyltransferase: ribF (BGIGA_554).
  FMN => FAD. ATP + FMN <=> Diphosphate + FAD (R00161, EC 2.7.7.2). Catalysed by riboflavin kinase / FMN adenylyltransferase: ribF.

The pathway described above: Riboflavin metabolism - Blattabacterium sp. (Blaberus giganteus)
KEGG pathway bbg00740
Class: Metabolism > Metabolism of cofactors and vitamins
